One subsystem of Path2Models BMID000000140303, a genome-scale metabolic model of Coxiella burnetii (strain RSA 493 / Nine Mile phase I): 23 reactions and 29 genes.
The model assigns no subsystems; reactions are grouped by the KEGG pathway of their KEGG reaction, so a group may be only a fragment of its pathway. Arrows are two-way because the pipeline did not curate directions.

1. D-fructose-1,6-bisphosphate D-glyceraldehyde-3-phosphate-lyase (glycerone-phosphate-forming), EC 4.1.2.13
   D-fructofuranose 1,6-bisphosphate(4-) ⇌ D-glyceraldehyde 3-phosphate + glycerone phosphate  (intracellular)
   Genes: CBU_0513 or fbaA [CBU_1778] or MetaCyc_GJ7S_1751_MONOMER

2. 2-dehydro-3-deoxy-D-gluconate-6-phosphate D-glyceraldehyde-3-phosphate-lyase, EC 4.1.2.-, 4.1.2.14
   pyruvate + D-glyceraldehyde 3-phosphate ⇌ 2-dehydro-3-deoxy-6-phosphonato-D-gluconate(3-)  (intracellular)
   Genes: eda [CBU_1277] or MetaCyc_GJ7S_1264_MONOMER

3. ATP:2-dehydro-3-deoxy-D-gluconate 6-phosphotransferase, EC 2.7.1.45
   H(+) + 2-dehydro-3-deoxy-6-phosphonato-D-gluconate(3-) + ADP ⇌ ATP + 2-dehydro-3-deoxy-D-gluconate  (intracellular)
   Genes: kdgK [CBU_1223] or MetaCyc_GJ7S_1210_MONOMER

4. 6-Phospho-D-gluconate hydro-lyase(2-dehydro-3-deoxy-6-phospho-D-gluconate-forming), EC 4.2.1.12
   H2O + 2-dehydro-3-deoxy-6-phosphonato-D-gluconate(3-) ⇌ 6-phosphonatooxy-D-gluconate  (intracellular)

5. 6-phospho-D-gluconate:NADP+ 2-oxidoreductase, EC 1.1.1.43
   H(+) + 6-phospho-2-dehydro-D-gluconate(3-) + NADPH ⇌ 6-phosphonatooxy-D-gluconate + NADP(+)  (intracellular)

6. beta-D-Glucose:NADP+ 1-oxoreductase, EC 1.1.1.119, 1.1.1.47
   H(+) + D-glucono-1,5-lactone + NADPH ⇌ beta-D-glucose + NADP(+)  (intracellular)
   Genes: MetaCyc_GJ7S_369_MONOMER

7. 2-deoxy-D-ribose-5-phosphate acetaldehyde-lyase (D-glyceraldehyde-3-phosphate-forming), EC 4.1.2.4
   D-glyceraldehyde 3-phosphate + acetaldehyde ⇌ 2-deoxy-D-ribofuranose 5-phosphate(2-)  (intracellular)
   Genes: deoC [CBU_0017] or MetaCyc_GJ7S_19_MONOMER

8. 2-deoxy-D-ribose 1-phosphate 1,5-phosphomutase, EC 5.4.2.7
   2-deoxy-alpha-D-ribose 1-phosphate(2-) ⇌ 2-deoxy-D-ribofuranose 5-phosphate(2-)  (intracellular)

9. Sedoheptulose-7-phosphate:D-glyceraldehyde-3-phosphate glycolaldehyde transferase, EC 2.2.1.1
   sedoheptulose 7-phosphate(2-) + D-glyceraldehyde 3-phosphate ⇌ D-xylulose 5-phosphate(2-) + D-ribose 5-phosphate  (intracellular)
   Genes: tkt [CBU_1784] or MetaCyc_GJ7S_1756_MONOMER

10. ATP:D-ribose-5-phosphate diphosphotransferase, EC 2.7.6.1
   H(+) + AMP + 5-phosphoribosyl diphosphate ⇌ ATP + D-ribose 5-phosphate  (intracellular)
   Genes: prsA [CBU_1830] or MetaCyc_GJ7S_1804_MONOMER

11. D-ribose-5-phosphate aldose-ketose-isomerase, EC 5.3.1.20, 5.3.1.6
   D-ribulose 5-phosphate(2-) ⇌ D-ribose 5-phosphate  (intracellular)
   Genes: rpiA [CBU_0026] or MetaCyc_GJ7S_28_MONOMER

12. D-Ribose 1,5-phosphomutase, EC 5.4.2.2, 5.4.2.7
   alpha-D-ribose 1-phosphate(2-) ⇌ D-ribose 5-phosphate  (intracellular)
   Genes: CBU_0294

13. D-Ribulose-5-phosphate 3-epimerase, EC 5.1.3.1
   D-xylulose 5-phosphate(2-) ⇌ D-ribulose 5-phosphate(2-)  (intracellular)
   Genes: rpe [CBU_1872] or MetaCyc_GJ7S_1848_MONOMER

14. D-Fructose 6-phosphate:D-glyceraldehyde-3-phosphate glycolaldehyde transferase, EC 2.2.1.1
   D-xylulose 5-phosphate(2-) + D-erythrose 4-phosphate(2-) ⇌ D-glyceraldehyde 3-phosphate + beta-D-fructofuranose 6-phosphate(2-)  (intracellular)
   Genes: tkt [CBU_1784] or MetaCyc_GJ7S_1756_MONOMER

15. sedoheptulose-7-phosphate:D-glyceraldehyde-3-phosphate glyceronetransferase, EC 2.2.1.2
   D-erythrose 4-phosphate(2-) + beta-D-fructofuranose 6-phosphate(2-) ⇌ sedoheptulose 7-phosphate(2-) + D-glyceraldehyde 3-phosphate  (intracellular)
   Genes: CBU_0675 or MetaCyc_GJ7S_673_MONOMER

16. ATP:D-fructose-6-phosphate 1-phosphotransferase, EC 2.7.1.11
   H(+) + D-fructofuranose 1,6-bisphosphate(4-) + ADP ⇌ ATP + beta-D-fructofuranose 6-phosphate(2-)  (intracellular)
   Genes: pfkA [CBU_0341] or CBU_1273 or CBU_0513 or MetaCyc_GJ7S_346_MONOMER or MetaCyc_GJ7S_1260_MONOMER

17. D-Fructose-1,6-bisphosphate 1-phosphohydrolase, EC 3.1.3.11
   H2O + D-fructofuranose 1,6-bisphosphate(4-) ⇌ beta-D-fructofuranose 6-phosphate(2-) + phosphate  (intracellular)
   Genes: CBU_0513 or pfkA [CBU_0341] or CBU_1273 or MetaCyc_GJ7S_512_MONOMER

18. alpha-D-Glucose 6-phosphate ketol-isomerase, EC 5.3.1.9
   beta-D-fructofuranose 6-phosphate(2-) ⇌ alpha-D-glucose 6-phosphate(2-)  (intracellular)
   Genes: pgi [CBU_0848]

19. alpha-D-Glucose 6-phosphate ketol-isomerase, EC 5.1.3.15, 5.3.1.9
   alpha-D-glucose 6-phosphate(2-) ⇌ beta-D-glucose 6-phosphate(2-)  (intracellular)
   Genes: pgi [CBU_0848] or MetaCyc_GJ7S_843_MONOMER

20. ADP:D-fructose-6-phosphate 1-phosphotransferase, EC 2.7.1.146
   H(+) + AMP + D-fructofuranose 1,6-bisphosphate(4-) ⇌ ADP + beta-D-fructofuranose 6-phosphate(2-)  (intracellular)
   Genes: pfkA [CBU_0341] or CBU_0513 or CBU_1273

21. D-Glucono-1,5-lactone lactonohydrolase, EC 3.1.1.17
   H2O + D-glucono-1,5-lactone ⇌ H(+) + D-gluconate  (intracellular)
   Genes: MetaCyc_GJ7S_1763_MONOMER

22. D-glucose:acceptor 1-oxidoreductase, EC 1.1.99.10, 1.1.99.35
   AH2 + D-glucono-1,5-lactone ⇌ D-glucopyranose + an oxidized electron acceptor  (intracellular)
   Genes: MetaCyc_GJ7S_369_MONOMER

23. ATP:2-dehydro-D-gluconate 6-phosphate, EC 2.7.1.13
   H(+) + 6-phospho-2-dehydro-D-gluconate(3-) + ADP ⇌ ATP + 2-dehydro-D-gluconate  (intracellular)

Genes: CBU_0513, fbaA, MetaCyc_GJ7S_1751_MONOMER, pfkA, CBU_1273, MetaCyc_GJ7S_346_MONOMER, MetaCyc_GJ7S_1260_MONOMER, MetaCyc_GJ7S_512_MONOMER, pgi, MetaCyc_GJ7S_843_MONOMER, eda, MetaCyc_GJ7S_1264_MONOMER, deoC, MetaCyc_GJ7S_19_MONOMER, prsA, MetaCyc_GJ7S_1804_MONOMER, tkt, MetaCyc_GJ7S_1756_MONOMER, rpiA, MetaCyc_GJ7S_28_MONOMER, rpe, MetaCyc_GJ7S_1848_MONOMER, kdgK, MetaCyc_GJ7S_1210_MONOMER, CBU_0675, MetaCyc_GJ7S_673_MONOMER, CBU_0294, MetaCyc_GJ7S_1763_MONOMER, MetaCyc_GJ7S_369_MONOMER

Subsystem: Pentose phosphate pathway